Tetrahydrobiopterin metabolism in Acinetobacter baumannii ABNIH6
Subsystem of AGORA2 Acinetobacter baumannii ABNIH6, a genome-scale metabolic model of Acinetobacter baumannii ABNIH6, version 2.01. It holds 3 reactions and 3 genes.

reaction | equation | compartment | EC | gene rule | PMID
DHPR: 6, 7-Dihydropteridine Reductase | 6,7-dihydrobiopterin + H+ + NADH => NAD+ + 5,6,7,8-tetrahydrobiopterin | cytosol | 1.5.1.34 | Acinetobacter_baumannii_ABNIH6__.RAST.CDS.2140 or Acinetobacter_baumannii_ABNIH6__.RAST.CDS.1912 | -
GTPCI: GTP Cyclohydrolase I | GTP + H2O => 7,8-dihydroneopterin 3-triphosphate(4-) + Formate + H+ | cytosol | 3.5.4.16 | 1094470.3.689_1.peg | -
r0398: NADPH:6, 7-Dihydropteridine Oxidoreductase Ec:1.5.1.34 | 6,7-dihydrobiopterin + H+ + NADPH => NADP+ + 5,6,7,8-tetrahydrobiopterin | cytosol | - | Acinetobacter_baumannii_ABNIH6__.RAST.CDS.2140 or Acinetobacter_baumannii_ABNIH6__.RAST.CDS.1912 | -

Genes: Acinetobacter_baumannii_ABNIH6__.RAST.CDS.2140, Acinetobacter_baumannii_ABNIH6__.RAST.CDS.1912, 1094470.3.689_1.peg